Ruminococcus_obeum (ChildrenGutMicrobialGEMs): Reactions with no subsystem (part 1 of 3)
Organism: Blautia obeum
473 reactions.

1. Lysophospholipase L2 (2-acylglycerophosphoglycerol, n-C18:1), EC 3.1.1.5
   H2O + 2-Acyl-sn-glycero-3-phosphoglycerol octadec-11-enoyl ⇌ H+ + octadecenoate + Glycerophosphoglycerol  (cyrosol)

2. Lysophospholipase L1 (2-acylglycerophosphoglycerol, n-C16:1) (periplasm), EC 3.1.1.5
   H2O + 1-Acyl-sn-glycero-3-phosphoglycerol hexadec-9-enoyl ⇌ H+ + Glycerophosphoglycerol + hexadecenoate  (cyrosol)

3. Lysophospholipase L1 (2-acylglycerophosphoglycerol, n-C18:1) (periplasm), EC 3.1.1.5
   H2O + 1-Acyl-sn-glycero-3-phosphoglycerol octadec-11-enoyl ⇌ H+ + octadecenoate + Glycerophosphoglycerol  (cyrosol)

4. Lysophospholipase L1 (2-acylglycerophosphoglycerol, n-C14:1) (periplasm), EC 3.1.1.5
   H2O + 1-Acyl-sn-glycero-3-phosphoglycerol tetradec-7-enoyl ⇌ H+ + Glycerophosphoglycerol + tetradecenoate  (cyrosol)

5. Glycerophosphodiester phosphodiesterase (Glycerophosphoglycerol), EC 3.1.4.46
   H2O + Glycerophosphoglycerol ⇌ Glycerol-3-phosphate + Glycerol  (cyrosol)

6. Lysophospholipase L1 (2-acylglycerophosphotidate, n-C16:1) (periplasm), EC 3.1.1.5
   H2O + 1-hexadec-9-enoyl-sn-glycerol 3-phosphate ⇌ H+ + hexadecenoate + Glycerol-3-phosphate  (cyrosol)

7. Lysophospholipase L2 (2-acylglycerophosphotidate, n-C18:1), EC 3.1.1.5
   H2O + 2-octadec-11-enoyl-sn-glycerol 3-phosphate ⇌ H+ + octadecenoate + Glycerol-3-phosphate  (cyrosol)

8. isoheptadecanoyl-CDPdiacylglycerol:sn-glycerol-3-phosphate 3-phosphatidyltransferase, EC 2.7.8.5
   Glycerol-3-phosphate + CDP-1,2-diisoheptadecanoylglycerol ⇌ CMP + Diisoheptadecanoylphosphatidylglycerophosphate  (cyrosol)

9. isoheptadecanoyl-Phosphatidylglycerophosphate phosphohydrolase, EC 3.1.3.27
   H2O + Diisoheptadecanoylphosphatidylglycerophosphate → H+ + Phosphate + Diisoheptadecanoylphosphatidylglycerol  (cyrosol)
   Genes: unknown gene

10. isoheptadecanoyl-cardiolipin synthase
   2 Diisoheptadecanoylphosphatidylglycerol ⇌ Glycerol + Isoheptadecanoylcardiolipin (B. subtilis)  (cyrosol)

11. isopentadecanoyl-cardiolipin synthase
   2 Diisopentadecanoylphosphatidylglycerol ⇌ Isopentadecanoylcardiolipin (B. subtilis) + Glycerol  (cyrosol)

12. palmitoyl-cardiolipin synthase
   2 Phosphatidylglycerol dihexadecanoyl ⇌ Glycerol + Palmitoylcardiolipin (B. subtilis)  (cyrosol)

13. anteisoheptadecanoyl-cardiolipin synthase
   2 Dianteisoheptadecanoylphosphatidylglycerol ⇌ Glycerol + Anteisoheptadecanoylcardiolipin (B. subtilis)  (cyrosol)

14. anteisopentadecanoyl-cardiolipin synthase
   2 Dianteisopentadecanoylphosphatidylglycerol ⇌ Glycerol + Anteisopentadecanoylcardiolipin (B. subtilis)  (cyrosol)

15. myristoyl-cardiolipin synthase
   2 Phosphatidylglycerol ditetradecanoyl ⇌ Glycerol + Myristoylcardiolipin (B. subtilis)  (cyrosol)

16. isohexadecanoyl-cardiolipin synthase
   2 Diisohexadecanoylphosphatidylglycerol ⇌ Glycerol + Isohexadecanoylcardiolipin (B. subtilis)  (cyrosol)

17. isotetradecanoyl-cardiolipin synthase
   2 Diisotetradecanoylphosphatidylglycerol ⇌ Glycerol + Isotetradecanoylcardiolipin (B. subtilis)  (cyrosol)

18. stearoyl-cardiolipin synthase
   2 Phosphatidylglycerol dioctadecanoyl ⇌ Glycerol + Stearoylcardiolipin (B. subtilis)  (cyrosol)

19. GramPositiveBiomass auto biomass
   0.186842 L-Threonine + 0.409331 Glycine + 41.2914 ATP + 0.00793966 CoA + 0.193398 L-Arginine + 37.16 H2O + 0.0156552 TTP + 0.113498 L-Methionine + 0.267561 L-Alanine + 0.00793966 NADP + 0.00793966 Pyridoxal phosphate + 0.307716 L-Valine + 0.00793966 Mg + 0.0424026 GTP + 0.00793966 ACP + 0.00793966 NAD + 0.00793966 Riboflavin + 0.261005 L-Glutamate + 0.148326 L-Aspartate + 0.216753 L-Serine + 0.00793966 Siroheme + 0.00793966 Fe2+ + 0.0261242 CTP + 0.161028 L-Proline + 0.00180606 Bactoprenyl diphosphate + 0.00180606 Peptidoglycan polymer (n subunits) + 0.056954 L-Cysteine + 0.00793966 Sulfate + 0.00793966 Putrescine + 0.00793966 Spermidine + 0.261005 L-Glutamine + 0.0156552 dATP + 0.00793966 GSH + 0.34746 L-Leucine + 0.11104 L-Tyrosine + 0.00793966 Tetrahydrofolate + 0.00793966 K+ + 0.00793966 S-Adenosyl-L-methionine + Protein biosynthesis + 0.00793966 5-Methyltetrahydrofolate + 0.00793966 10-Formyltetrahydrofolate + 0.0282247 UTP + DNA replication + 0.00793966 Co2+ + 0.148326 L-Asparagine + 0.00858713 Isoheptadecanoylcardiolipin (B. subtilis) + 0.00858713 Diisoheptadecanoylphosphatidylglycerol + 0.00793966 FAD + 0.00858713 Dianteisoheptadecanoylphosphatidylglycerol + 0.00858713 Anteisoheptadecanoylcardiolipin (B. subtilis) + 0.0544956 L-Tryptophan + 0.00793966 Ubiquinone-8 + 0.00793966 Calomide + 0.00793966 TPP + RNA transcription + 0.270429 L-Isoleucine + 0.00180606 glycerol teichoic acid (n=45), linked, glucose substituted + 0.176189 L-Phenylalanine + 0.00858713 Dianteisoheptadecanoylphosphatidylethanolamine + 0.0112204 dGTP + 0.323695 L-Lysine + 0.0819482 L-Histidine + 0.0112204 dCTP + 0.00793966 Cl- + 0.00858713 Diisoheptadecanoylphosphatidylethanolamine + 0.00858713 phosphatidylethanolamine dioctadecanoyl + 0.00793966 Zn2+ + 0.00793966 Menaquinone 8 + 0.00180606 glycerol teichoic acid (n=45), linked, unsubstituted + 0.00793966 Cu2+ + 0.00858713 Stearoylcardiolipin (B. subtilis) + 0.00858713 Phosphatidylglycerol dioctadecanoyl + 0.00180606 glycerol teichoic acid (n=45), linked, D-ala substituted + 0.00793966 fe3 + 0.00180606 Stearoyllipoteichoic acid (n=24), linked, glucose substituted + 0.00793966 2-Demethylmenaquinone 8 + 0.00180606 Anteisoheptadecanoyllipoteichoic acid (n=24), linked, unsubstituted + 0.00180606 Isoheptadecanoyllipoteichoic acid (n=24), linked, glucose substituted + 0.00180606 Isoheptadecanoyllipoteichoic acid (n=24), linked, D-alanine substituted + 0.00793966 Mn2+ + 0.00180606 Anteisoheptadecanoyllipoteichoic acid (n=24), linked, glucose substituted + 0.00180606 Anteisoheptadecanoyllipoteichoic acid (n=24), linked, D-alanine substituted + 0.00180606 Stearoyllipoteichoic acid (n=24), linked, D-alanine substituted + 0.00180606 Isoheptadecanoyllipoteichoic acid (n=24), linked, N-acetyl-D-glucosamine + 0.00793966 Ca2+ + 0.00180606 Stearoyllipoteichoic acid (n=24), linked, N-acetyl-D-glucosamine + 0.00180606 Stearoyllipoteichoic acid (n=24), linked, unsubstituted + 0.00180606 tcam + 0.00180606 Anteisoheptadecanoyllipoteichoic acid (n=24), linked, N-acetyl-D-glucosamine + 0.00793966 Heme + 0.00180606 Isoheptadecanoyllipoteichoic acid (n=24), linked, unsubstituted → 0.184898 PPi + 41.257 H+ + 41.257 ADP + 41.2491 Phosphate + 0.00722423 Peptidoglycan polymer (n-1 subunits) + 0.00793966 Dimethylbenzimidazole + 0.00793966 Cobinamide + 0.00793966 apo-ACP + Biomass  (cyrosol)

20. Peptidoglycan subunit synthesis
   Peptidoglycan polymer (n-1 subunits) + Undecaprenyl-diphospho-N-acetylmuramoyl--N-acetylglucosamine-L-ala-D-glu-meso-2-6-diaminopimeloyl-D-ala-D-ala ⇌ Bactoprenyl diphosphate + Peptidoglycan polymer (n subunits)  (cyrosol)

21. Teichoic acid (glucose substituted) export, EC 3.6.3.40
   Peptidoglycan polymer (n-1 subunits) + Prenol-45n teichoic acid-glucose substituted ⇌ Undecaprenylphosphate + glycerol teichoic acid (n=45), linked, glucose substituted  (cyrosol)

22. Teichoic acid (unsubstituted) export, EC 3.6.3.40
   Peptidoglycan polymer (n-1 subunits) + Prenol-45n teichoic acid ⇌ Undecaprenylphosphate + glycerol teichoic acid (n=45), linked, unsubstituted  (cyrosol)

23. Teichoic acid (D-alanine substituted) export, EC 3.6.3.40
   Peptidoglycan polymer (n-1 subunits) + Prenol-45n teichoic acid-alanine substituted ⇌ Undecaprenylphosphate + glycerol teichoic acid (n=45), linked, D-ala substituted  (cyrosol)

24. UDP-N-acetylglucosamine:undecaprenylphosphate N-acetylglucosamine -1-phosphate transferase, EC 2.7.8.33
   UDP-N-acetylglucosamine + Undecaprenylphosphate → UMP + Undecaprenyl diphospho N-acetyl-glucosamine  (cyrosol)
   Genes: unknown gene

25. UDP-N-acetyl-D-mannosamine:N-acetyl-beta-D-, EC 2.4.1.187
   UDP-N-acetyl-D-mannosamine + Undecaprenyl diphospho N-acetyl-glucosamine → UDP + N-Acetyl-beta-D-mannosaminyl-1,4-N-acetyl-D- glucosaminyldiphosphoundecaprenol  (cyrosol)
   Genes: unknown gene

26. CDP-glycerol:poly(glycerophosphate) glycerophosphotransferase, EC 2.7.8.12
   45 CDPglycerol + N-Acetyl-beta-D-mannosaminyl-1,4-N-acetyl-D- glucosaminyldiphosphoundecaprenol → 45 CMP + Prenol-45n teichoic acid  (cyrosol)
   Genes: unknown gene

27. Poly(glycerol-phosphate) alpha-glucosyltransferase, EC 2.4.1.52
   Prenol-45n teichoic acid + 45 UDP-glucose → 45 UDP + Prenol-45n teichoic acid-glucose substituted  (cyrosol)
   Genes: unknown gene

28. D-alanine-poly(phosphoribitol) ligase, EC 6.1.1.13
   45 ATP + 45 D-Alanine + Prenol-45n teichoic acid → 45 PPi + 45 AMP + Prenol-45n teichoic acid-alanine substituted  (cyrosol)
   Genes: unknown gene

29. anteisoheptadecanoyl-glycerol-3-phosphate O-acyltransferase, EC 2.3.1.15
   fa12coa + Glycerol-3-phosphate → 1-anteisoheptadecanoyl-sn-glycerol 3-phosphate + CoA  (cyrosol)

30. anteisoheptadecanoyl-1-acylglycerol-3-phosphate O-acyltransferase, EC 2.3.1.51
   1-anteisoheptadecanoyl-sn-glycerol 3-phosphate + fa12coa → 1,2-dianteisoheptadecanoyl-sn-glycerol 3-phosphate + CoA  (cyrosol)

31. anteisoheptadecanoyl-phosphatidate cytidylyltransferase, EC 2.7.7.41
   1,2-dianteisoheptadecanoyl-sn-glycerol 3-phosphate + CTP ⇌ PPi + CDP-1,2-dianteisoheptadecanoylglycerol  (cyrosol)

32. anteisoheptadecanoyl-CDPdiacylglycerol-serine O-phosphatidyltransferase, EC 2.7.8.8
   L-Serine + CDP-1,2-dianteisoheptadecanoylglycerol → H+ + CMP + Dianteisoheptadecanoylphosphatidylserine  (cyrosol)

33. anteisoheptadecanoyl-phosphatidylserine decarboxylase, EC 4.1.1.65
   2 H+ + Dianteisoheptadecanoylphosphatidylserine ⇌ CO2 + Dianteisoheptadecanoylphosphatidylethanolamine  (cyrosol)

34. anteisoheptadecanoyl-CDPdiacylglycerol:sn-glycerol-3-phosphate 3-phosphatidyltransferase, EC 2.7.8.5
   Glycerol-3-phosphate + CDP-1,2-dianteisoheptadecanoylglycerol ⇌ CMP + Dianteisoheptadecanoylphosphatidylglycerophosphate  (cyrosol)

35. anteisoheptadecanoyl-Phosphatidylglycerophosphate phosphohydrolase, EC 3.1.3.27
   H2O + Dianteisoheptadecanoylphosphatidylglycerophosphate → H+ + Phosphate + Dianteisoheptadecanoylphosphatidylglycerol  (cyrosol)
   Genes: unknown gene

36. anteisoheptadecanoyl-Diacylglycerol kinase, EC 2.7.1.107
   ADP + 1,2-dianteisoheptadecanoyl-sn-glycerol 3-phosphate → ATP + 1,2-Dianteisoheptadecanoyl-sn-glycerol  (cyrosol)
   Genes: unknown gene

37. anteisoheptadecanoyl-UDP-glucosyltransferase (monoglucosyl)
   UDP-glucose + 1,2-Dianteisoheptadecanoyl-sn-glycerol → UDP + Monoglucosyl-1,2 dianteisoheptadecanoylglycerol  (cyrosol)
   Genes: unknown gene

38. anteisoheptadecanoyl-UDP-glucosyltransferase (diglucosyl)
   UDP-glucose + Monoglucosyl-1,2 dianteisoheptadecanoylglycerol → UDP + Diglucosyl-1,2 dianteisoheptadecanoylglycerol  (cyrosol)
   Genes: unknown gene

39. anteisoheptadecanoyl-lipoteichoic acid synthesis (n=24), linked, unsubstituted, EC 2.7.8.12
   24 CDPglycerol + Diglucosyl-1,2 dianteisoheptadecanoylglycerol → 24 CMP + Anteisoheptadecanoyllipoteichoic acid (n=24), linked, unsubstituted  (cyrosol)
   Genes: unknown gene

40. anteisoheptadecanoyl-lipoteichoic acid synthesis (n=24), unlinked, D-alanine substituted
   24 ATP + 24 D-Alanine + Anteisoheptadecanoyllipoteichoic acid (n=24), linked, unsubstituted → 24 PPi + 24 AMP + Anteisoheptadecanoyllipoteichoic acid (n=24), linked, D-alanine substituted  (cyrosol)
   Genes: unknown gene

41. anteisoheptadecanoyl-lipoteichoic acid synthesis (n=24), linked, glucose substituted, EC 2.4.1.52
   24 UDP-glucose + Anteisoheptadecanoyllipoteichoic acid (n=24), linked, unsubstituted → 24 UDP + Anteisoheptadecanoyllipoteichoic acid (n=24), linked, glucose substituted  (cyrosol)
   Genes: unknown gene

42. anteisoheptadecanoyl-lipoteichoic acid synthesis (n=24), linked, N-acetylglucosamine substituted, EC 2.7.8.-
   24 UDP-N-acetylglucosamine + Anteisoheptadecanoyllipoteichoic acid (n=24), linked, unsubstituted → 24 UDP + Anteisoheptadecanoyllipoteichoic acid (n=24), linked, N-acetyl-D-glucosamine  (cyrosol)
   Genes: unknown gene

43. Lysophospholipase L2 (2-acylglycerophosphotidate, n-C18:0), EC 3.1.1.5
   H2O + 2-octadecanoyl-sn-glycerol 3-phosphate ⇌ H+ + Glycerol-3-phosphate + ocdca  (cyrosol)

44. myristoyl-glycerol-3-phosphate O-acyltransferase, EC 2.3.1.15
   Glycerol-3-phosphate + Myristoyl-CoA → CoA + 1-tetradecanoyl-sn-glycerol 3-phosphate  (cyrosol)

45. myristoyl-1-acylglycerol-3-phosphate O-acyltransferase, EC 2.3.1.51
   1-tetradecanoyl-sn-glycerol 3-phosphate + Myristoyl-CoA → CoA + 1,2-ditetradecanoyl-sn-glycerol 3-phosphate  (cyrosol)

46. CDP-diacylglycerol synthetase (n-C14:0), EC 2.7.7.41
   CTP + 1,2-ditetradecanoyl-sn-glycerol 3-phosphate ⇌ PPi + CDP-1,2-ditetradecanoylglycerol  (cyrosol)

47. Phosphatidylserine syntase (n-C14:0), EC 2.7.8.8
   L-Serine + CDP-1,2-ditetradecanoylglycerol → H+ + CMP + phosphatidylserine ditetradecanoyl  (cyrosol)

48. Phosphatidylserine decarboxylase (n-C14:0), EC 4.1.1.65
   2 H+ + phosphatidylserine ditetradecanoyl ⇌ CO2 + phosphatidylethanolamine ditetradecanoyl  (cyrosol)

49. Phosphatidylglycerol synthase (n-C14:0), EC 2.7.8.5
   Glycerol-3-phosphate + CDP-1,2-ditetradecanoylglycerol ⇌ CMP + Phosphatidylglycerophosphate ditetradecanoyl  (cyrosol)

50. Lysophospholipase L1 (2-acylglycerophosphotidate, n-C14:0) (periplasm), EC 3.1.1.5
   H2O + 1-tetradecanoyl-sn-glycerol 3-phosphate ⇌ H+ + Glycerol-3-phosphate + Myristic acid  (cyrosol)

51. glycerol-3-phosphate acyltransferase (C16:0), EC 2.3.1.15
   Glycerol-3-phosphate + Palmitoyl-ACP → ACP + 1-hexadecanoyl-sn-glycerol 3-phosphate  (cyrosol)

52. 2-methylpropionyl-CoA:[acyl-carrier-protein] transferase, EC 2.3.1.0
   ACP + Isobutyryl-CoA ⇌ CoA + isobutyryl-ACP  (cyrosol)

53. 2-methylpropionyl-ACP:malonyl-[acyl-carrier-protein] C-acyltransferase (decarboxylating), EC 2.3.1.0
   H+ + isobutyryl-ACP + Malonyl-acyl-carrierprotein- → CO2 + ACP + 4-methyl-3-oxo-pentanoyl-ACP  (cyrosol)

54. hexadecanoyl-ACP:[acyl-carrier-protein] transferase, EC 2.3.1.2
   CoA + hexadecanoyl-acp ⇌ ACP + Palmitoyl-CoA  (cyrosol)

55. palmitoyl-1-acylglycerol-3-phosphate O-acyltransferase, EC 2.3.1.51
   Palmitoyl-CoA + 1-hexadecanoyl-sn-glycerol 3-phosphate → CoA + 1,2-dihexadecanoyl-sn-glycerol 3-phosphate  (cyrosol)

56. CDP-diacylglycerol synthetase (n-C16:0), EC 2.7.7.41
   CTP + 1,2-dihexadecanoyl-sn-glycerol 3-phosphate ⇌ PPi + CDP-1,2-dihexadecanoylglycerol  (cyrosol)

57. Phosphatidylserine syntase (n-C16:0), EC 2.7.8.8
   L-Serine + CDP-1,2-dihexadecanoylglycerol → H+ + CMP + phosphatidylserine dihexadecanoyl  (cyrosol)

58. Phosphatidylserine decarboxylase (n-C16:0), EC 4.1.1.65
   2 H+ + phosphatidylserine dihexadecanoyl ⇌ CO2 + phosphatidylethanolamine dihexadecanoyl  (cyrosol)

59. Phosphatidylglycerol synthase (n-C16:0), EC 2.7.8.5
   Glycerol-3-phosphate + CDP-1,2-dihexadecanoylglycerol ⇌ CMP + Phosphatidylglycerophosphate dihexadecanoyl  (cyrosol)

60. palmitoyl-glycerol-3-phosphate O-acyltransferase, EC 2.3.1.15
   Glycerol-3-phosphate + Palmitoyl-CoA → CoA + 1-hexadecanoyl-sn-glycerol 3-phosphate  (cyrosol)

61. Lysophospholipase L1 (2-acylglycerophosphotidate, n-C16:0) (periplasm), EC 3.1.1.5
   H2O + 1-hexadecanoyl-sn-glycerol 3-phosphate ⇌ H+ + Glycerol-3-phosphate + Palmitate  (cyrosol)

62. anteisopentadecanoyl-glycerol-3-phosphate O-acyltransferase, EC 2.3.1.15
   Glycerol-3-phosphate + fa4coa → CoA + 1-anteisopentadecanoyl-sn-glycerol 3-phosphate  (cyrosol)

63. anteisopentadecanoyl-1-acylglycerol-3-phosphate O-acyltransferase, EC 2.3.1.51
   fa4coa + 1-anteisopentadecanoyl-sn-glycerol 3-phosphate → CoA + 1,2-dianteisopentadecanoyl-sn-glycerol 3-phosphate  (cyrosol)

64. anteisopentadecanoyl-phosphatidate cytidylyltransferase, EC 2.7.7.41
   CTP + 1,2-dianteisopentadecanoyl-sn-glycerol 3-phosphate ⇌ PPi + CDP-1,2-dianteisopentadecanoylglycerol  (cyrosol)

65. anteisopentadecanoyl-CDPdiacylglycerol-serine O-phosphatidyltransferase, EC 2.7.8.8
   L-Serine + CDP-1,2-dianteisopentadecanoylglycerol → H+ + CMP + Dianteisopentadecanoylphosphatidylserine  (cyrosol)

66. anteisopentadecanoyl-phosphatidylserine decarboxylase, EC 4.1.1.65
   2 H+ + Dianteisopentadecanoylphosphatidylserine ⇌ CO2 + Dianteisopentadecanoylphosphatidylethanolamine  (cyrosol)

67. anteisopentadecanoyl-CDPdiacylglycerol:sn-glycerol-3-phosphate 3-phosphatidyltransferase, EC 2.7.8.5
   Glycerol-3-phosphate + CDP-1,2-dianteisopentadecanoylglycerol ⇌ CMP + Dianteisopentadecanoylphosphatidylglycerophosphate  (cyrosol)

68. glycerol-3-phosphate acyltransferase (C18:0), EC 2.3.1.15
   Glycerol-3-phosphate + Octadecanoyl-ACP → ACP + 1-octadecanoyl-sn-glycerol 3-phosphate  (cyrosol)

69. 13-methyl-tetra-decanoyl-ACP:[acyl-carrier-protein] transferase, EC 2.3.1.0
   CoA + 13-methyl-tetra-decanoyl-ACP ⇌ ACP + fa3coa  (cyrosol)

70. isopentadecanoyl-1-acylglycerol-3-phosphate O-acyltransferase, EC 2.3.1.51
   fa3coa + 1-isopentadecanoyl-sn-glycerol 3-phosphate → CoA + 1,2-diisopentadecanoyl-sn-glycerol 3-phosphate  (cyrosol)

71. isopentadecanoyl-phosphatidate cytidylyltransferase, EC 2.7.7.41
   CTP + 1,2-diisopentadecanoyl-sn-glycerol 3-phosphate ⇌ PPi + CDP-1,2-diisopentadecanoylglycerol  (cyrosol)

72. isopentadecanoyl-CDPdiacylglycerol-serine O-phosphatidyltransferase, EC 2.7.8.8
   L-Serine + CDP-1,2-diisopentadecanoylglycerol → H+ + CMP + Diisopentadecanoylphosphatidylserine  (cyrosol)

73. isopentadecanoyl-phosphatidylserine decarboxylase, EC 4.1.1.65
   2 H+ + Diisopentadecanoylphosphatidylserine ⇌ CO2 + Diisopentadecanoylphosphatidylethanolamine  (cyrosol)

74. isopentadecanoyl-CDPdiacylglycerol:sn-glycerol-3-phosphate 3-phosphatidyltransferase, EC 2.7.8.5
   Glycerol-3-phosphate + CDP-1,2-diisopentadecanoylglycerol ⇌ CMP + Diisopentadecanoylphosphatidylglycerophosphate  (cyrosol)

75. isopentadecanoyl-glycerol-3-phosphate O-acyltransferase, EC 2.3.1.15
   Glycerol-3-phosphate + fa3coa → CoA + 1-isopentadecanoyl-sn-glycerol 3-phosphate  (cyrosol)

76. 14-methyl-hexa-decanoyl-ACP:[acyl-carrier-protein] transferase, EC 2.3.1.0
   CoA + 14-methyl-hexa-decanoyl-ACP ⇌ fa12coa + ACP  (cyrosol)

77. stearyl-ACP:[acyl-carrier-protein] transferase, EC 2.3.1.3
   CoA + Octodecanoyl-ACP ⇌ ACP + strcoa  (cyrosol)

78. stearoyl-glycerol-3-phosphate O-acyltransferase, EC 2.3.1.15
   Glycerol-3-phosphate + strcoa → CoA + 1-octadecanoyl-sn-glycerol 3-phosphate  (cyrosol)

79. Lysophospholipase L1 (2-acylglycerophosphotidate, n-C18:0) (periplasm), EC 3.1.1.5
   H2O + 1-octadecanoyl-sn-glycerol 3-phosphate ⇌ H+ + Glycerol-3-phosphate + ocdca  (cyrosol)

80. Phosphatidylglycerol synthase (n-C18:1), EC 2.7.8.5
   Glycerol-3-phosphate + CDP-1,2-dioctadec-11-enoylglycerol ⇌ CMP + Phosphatidylglycerophosphate dioctadec-11-enoyl  (cyrosol)

81. Lysophospholipase L2 (2-acylglycerophosphotidate, n-C12:0), EC 3.1.1.5
   H2O + 2-dodecanoyl-sn-glycerol 3-phosphate ⇌ H+ + Glycerol-3-phosphate + ddca  (cyrosol)

82. Lysophospholipase L2 (2-acylglycerophosphotidate, n-C16:1), EC 3.1.1.5
   H2O + 2-hexadec-9-enoyl-sn-glycerol 3-phosphate ⇌ H+ + hexadecenoate + Glycerol-3-phosphate  (cyrosol)

83. isoheptadecanoyl-glycerol-3-phosphate O-acyltransferase, EC 2.3.1.15
   Glycerol-3-phosphate + fa11coa → CoA + 1-isoheptadecanoyl-sn-glycerol 3-phosphate  (cyrosol)

84. isoheptadecanoyl-1-acylglycerol-3-phosphate O-acyltransferase, EC 2.3.1.51
   fa11coa + 1-isoheptadecanoyl-sn-glycerol 3-phosphate → CoA + 1,2-diisoheptadecanoyl-sn-glycerol 3-phosphate  (cyrosol)

85. isoheptadecanoyl-phosphatidate cytidylyltransferase, EC 2.7.7.41
   CTP + 1,2-diisoheptadecanoyl-sn-glycerol 3-phosphate ⇌ PPi + CDP-1,2-diisoheptadecanoylglycerol  (cyrosol)

86. isoheptadecanoyl-CDPdiacylglycerol-serine O-phosphatidyltransferase, EC 2.7.8.8
   L-Serine + CDP-1,2-diisoheptadecanoylglycerol → H+ + CMP + Diisoheptadecanoylphosphatidylserine  (cyrosol)

87. isoheptadecanoyl-phosphatidylserine decarboxylase, EC 4.1.1.65
   2 H+ + Diisoheptadecanoylphosphatidylserine ⇌ CO2 + Diisoheptadecanoylphosphatidylethanolamine  (cyrosol)

88. isoheptadecanoyl-Diacylglycerol kinase, EC 2.7.1.107
   ADP + 1,2-diisoheptadecanoyl-sn-glycerol 3-phosphate → ATP + 1,2-Diisoheptadecanoyl-sn-glycerol  (cyrosol)
   Genes: unknown gene

89. isoheptadecanoyl-UDP-glucosyltransferase (monoglucosyl)
   UDP-glucose + 1,2-Diisoheptadecanoyl-sn-glycerol → UDP + Monoglucosyl-1,2 diisoheptadecanoylglycerol  (cyrosol)
   Genes: unknown gene

90. isoheptadecanoyl-UDP-glucosyltransferase (diglucosyl)
   UDP-glucose + Monoglucosyl-1,2 diisoheptadecanoylglycerol → UDP + Diglucosyl-1,2 diisoheptadecanoylglycerol  (cyrosol)
   Genes: unknown gene

91. isoheptadecanoyl-lipoteichoic acid synthesis (n=24), linked, unsubstituted, EC 2.7.8.12
   24 CDPglycerol + Diglucosyl-1,2 diisoheptadecanoylglycerol → 24 CMP + Isoheptadecanoyllipoteichoic acid (n=24), linked, unsubstituted  (cyrosol)
   Genes: unknown gene

92. isoheptadecanoyl-lipoteichoic acid synthesis (n=24), linked, N-acetylglucosamine substituted, EC 2.7.8.-
   24 UDP-N-acetylglucosamine + Isoheptadecanoyllipoteichoic acid (n=24), linked, unsubstituted → 24 UDP + Isoheptadecanoyllipoteichoic acid (n=24), linked, N-acetyl-D-glucosamine  (cyrosol)
   Genes: unknown gene

93. isoheptadecanoyl-lipoteichoic acid synthesis (n=24), unlinked, D-alanine substituted
   24 ATP + 24 D-Alanine + Isoheptadecanoyllipoteichoic acid (n=24), linked, unsubstituted → 24 PPi + 24 AMP + Isoheptadecanoyllipoteichoic acid (n=24), linked, D-alanine substituted  (cyrosol)
   Genes: unknown gene

94. isoheptadecanoyl-lipoteichoic acid synthesis (n=24), linked, glucose substituted, EC 2.4.1.52
   24 UDP-glucose + Isoheptadecanoyllipoteichoic acid (n=24), linked, unsubstituted → 24 UDP + Isoheptadecanoyllipoteichoic acid (n=24), linked, glucose substituted  (cyrosol)
   Genes: unknown gene

95. Lysophospholipase L1 (2-acylglycerophosphotidate, n-C18:1) (periplasm), EC 3.1.1.5
   H2O + 1-octadec-11-enoyl-sn-glycerol 3-phosphate ⇌ H+ + octadecenoate + Glycerol-3-phosphate  (cyrosol)

96. Phosphatidylglycerol synthase (n-C14:1), EC 2.7.8.5
   Glycerol-3-phosphate + CDP-1,2-ditetradec-7-enoylglycerol ⇌ CMP + Phosphatidylglycerophosphate ditetradec-7-enoyl  (cyrosol)

97. glycerol-3-phosphate acyltransferase (C18:1), EC 2.3.1.15
   Glycerol-3-phosphate + Octadecenoyl-ACP → ACP + 1-octadec-11-enoyl-sn-glycerol 3-phosphate  (cyrosol)

98. 3-methylbutanoyl-CoA:[acyl-carrier-protein] transferase, EC 2.3.1.0
   ACP + Isovaleryl-CoA ⇌ CoA + isovaleryl-ACP  (cyrosol)

99. 3-methylbutanoyl-ACP:malonyl-[acyl-carrier-protein] C-acyltransferase (decarboxylating), EC 2.3.1.0
   H+ + Malonyl-acyl-carrierprotein- + isovaleryl-ACP → CO2 + ACP + 5-methyl-3-oxo-hexanoyl-ACP  (cyrosol)

100. 14-methyl-pentadecanoyl-ACP:[acyl-carrier-protein] transferase, EC 2.3.1.0
   CoA + 14-methyl-pentadecanoyl-ACP ⇌ ACP + fa6coa  (cyrosol)

101. isohexadecanoyl-1-acylglycerol-3-phosphate O-acyltransferase, EC 2.3.1.51
   1-isohexadecanoyl-sn-glycerol 3-phosphate + fa6coa → CoA + 1,2-diisohexadecanoyl-sn-glycerol 3-phosphate  (cyrosol)

102. isohexadecanoyl-phosphatidate cytidylyltransferase, EC 2.7.7.41
   1,2-diisohexadecanoyl-sn-glycerol 3-phosphate + CTP ⇌ PPi + CDP-1,2-diisohexadecanoylglycerol  (cyrosol)

103. isohexadecanoyl-CDPdiacylglycerol:sn-glycerol-3-phosphate 3-phosphatidyltransferase, EC 2.7.8.5
   Glycerol-3-phosphate + CDP-1,2-diisohexadecanoylglycerol ⇌ CMP + Diisohexadecanoylphosphatidylglycerophosphate  (cyrosol)

104. isohexadecanoyl-CDPdiacylglycerol-serine O-phosphatidyltransferase, EC 2.7.8.8
   L-Serine + CDP-1,2-diisohexadecanoylglycerol → H+ + CMP + Diisohexadecanoylphosphatidylserine  (cyrosol)

105. isohexadecanoyl-phosphatidylserine decarboxylase, EC 4.1.1.65
   2 H+ + Diisohexadecanoylphosphatidylserine ⇌ CO2 + Diisohexadecanoylphosphatidylethanolamine  (cyrosol)

106. isohexadecanoyl-glycerol-3-phosphate O-acyltransferase, EC 2.3.1.15
   Glycerol-3-phosphate + fa6coa → CoA + 1-isohexadecanoyl-sn-glycerol 3-phosphate  (cyrosol)

107. 12-methyl-tridecanoyl-ACP:[acyl-carrier-protein] transferase, EC 2.3.1.0
   CoA + 12-methyl-tridecanoyl-ACP ⇌ ACP + fa1coa  (cyrosol)

108. isotetradecanoyl-glycerol-3-phosphate O-acyltransferase, EC 2.3.1.15
   Glycerol-3-phosphate + fa1coa → CoA + 1-isotetradecanoyl-sn-glycerol 3-phosphate  (cyrosol)

109. isotetradecanoyl-1-acylglycerol-3-phosphate O-acyltransferase, EC 2.3.1.51
   fa1coa + 1-isotetradecanoyl-sn-glycerol 3-phosphate → CoA + 1,2-diisotetradecanoyl-sn-glycerol 3-phosphate  (cyrosol)

110. isotetradecanoyl-phosphatidate cytidylyltransferase, EC 2.7.7.41
   CTP + 1,2-diisotetradecanoyl-sn-glycerol 3-phosphate ⇌ PPi + CDP-1,2-diisotetradecanoylglycerol  (cyrosol)

111. isotetradecanoyl-CDPdiacylglycerol:sn-glycerol-3-phosphate 3-phosphatidyltransferase, EC 2.7.8.5
   Glycerol-3-phosphate + CDP-1,2-diisotetradecanoylglycerol ⇌ CMP + Diisotetradecanoylphosphatidylglycerophosphate  (cyrosol)

112. isotetradecanoyl-CDPdiacylglycerol-serine O-phosphatidyltransferase, EC 2.7.8.8
   L-Serine + CDP-1,2-diisotetradecanoylglycerol → H+ + CMP + Diisotetradecanoylphosphatidylserine  (cyrosol)

113. isotetradecanoyl-phosphatidylserine decarboxylase, EC 4.1.1.65
   2 H+ + Diisotetradecanoylphosphatidylserine ⇌ CO2 + Diisotetradecanoylphosphatidylethanolamine  (cyrosol)

114. 12-methyl-tetra-decanoyl-ACP:[acyl-carrier-protein] transferase, EC 2.3.1.0
   CoA + 12-methyl-tetra-decanoyl-ACP ⇌ ACP + fa4coa  (cyrosol)

115. 2-methylbutanoyl-CoA:[acyl-carrier-protein] transferase, EC 2.3.1.0
   ACP + 2-Methylbutyryl-CoA ⇌ CoA + 2-methylbutyryl-ACP  (cyrosol)

116. 4-methyl-3-oxo-hexanoyl-ACP:malonyl-[acyl-carrier-protein] C-acyltransferase (decarboxylating), EC 2.3.1.0
   H+ + Malonyl-acyl-carrierprotein- + 2-methylbutyryl-ACP → CO2 + ACP + 4-methyl-3-oxo-hexanoyl-ACP  (cyrosol)

117. tetradecanoyl-ACP:[acyl-carrier-protein] transferase, EC 2.3.1.1
   CoA + Myristoyl-ACP ⇌ ACP + Myristoyl-CoA  (cyrosol)

118. 15-methyl-hexa-decanoyl-ACP:[acyl-carrier-protein] transferase, EC 2.3.1.0
   CoA + 15-methyl-hexa-decanoyl-ACP ⇌ ACP + fa11coa  (cyrosol)

119. 4-methyl-3-oxo-hexanoyl-ACP:NADP+ oxidoreductase, EC 1.1.1.0
   H+ + NADPH + 4-methyl-3-oxo-hexanoyl-ACP ⇌ NADP + 4-methyl-3-hydroxy-hexanoyl-ACP  (cyrosol)

120. 4-methyl-3-hydroxy-hexanoyl-ACP hydro-lyase, EC 4.2.1.0
   4-methyl-3-hydroxy-hexanoyl-ACP → H2O + 4-methyl-trans-hex-2-enoyl-ACP  (cyrosol)
   Genes: unknown gene

121. 4-methyl-trans-hex-2-enoyl-ACP:NAD+ oxidoreductase (A-specific), EC 1.3.1.0
   H+ + NADH + 4-methyl-trans-hex-2-enoyl-ACP → NAD + 4-methyl-hexanoyl-ACP  (cyrosol)
   Genes: unknown gene

122. 4-methyl-hexanoyl-ACP:malonyl-[acyl-carrier-protein] C-acyltransferase (decarboxylating), EC 2.3.1.0
   H+ + Malonyl-acyl-carrierprotein- + 4-methyl-hexanoyl-ACP → CO2 + ACP + 6-methyl-3-oxo-octanoyl-ACP  (cyrosol)

123. 6-methyl-3-oxo-octanoyl-ACP:NADP+ oxidoreductase, EC 1.1.1.0
   H+ + NADPH + 6-methyl-3-oxo-octanoyl-ACP ⇌ NADP + 6-methyl-3-hydroxy-octanoyl-ACP  (cyrosol)

124. 6-methyl-3-hydroxy-octanoyl-ACP hydro-lyase, EC 4.2.1.0
   6-methyl-3-hydroxy-octanoyl-ACP → H2O + 6-methyl-trans-oct-2-enoyl-ACP  (cyrosol)
   Genes: unknown gene

125. 6-methyl-trans-oct-2-enoyl-ACP:NAD+ oxidoreductase (A-specific), EC 1.3.1.0
   H+ + NADH + 6-methyl-trans-oct-2-enoyl-ACP → NAD + 6-methyl-octanoyl-ACP  (cyrosol)
   Genes: unknown gene

126. 6-methyl-octanoyl-ACP:malonyl-[acyl-carrier-protein] C-acyltransferase (decarboxylating), EC 2.3.1.0
   H+ + Malonyl-acyl-carrierprotein- + 6-methyl-octanoyl-ACP → CO2 + ACP + 8-methyl-3-oxo-decanoyl-ACP  (cyrosol)

127. 8-methyl-3-oxo-decanoyl-ACP:NADP+ oxidoreductase, EC 1.1.1.0
   H+ + NADPH + 8-methyl-3-oxo-decanoyl-ACP ⇌ NADP + 8-methyl-3-hydroxy-decanoyl-ACP  (cyrosol)

128. 8-methyl-3-hydroxy-decanoyl-ACP hydro-lyase, EC 4.2.1.0
   8-methyl-3-hydroxy-decanoyl-ACP → H2O + 8-methyl-trans-dec-2-enoyl-ACP  (cyrosol)
   Genes: unknown gene

129. 8-methyl-trans-dec-2-enoyl-ACP:NAD+ oxidoreductase (A-specific), EC 1.3.1.0
   H+ + NADH + 8-methyl-trans-dec-2-enoyl-ACP → NAD + 8-methyl-decanoyl-ACP  (cyrosol)
   Genes: unknown gene